NP_bin_53_pep (JianfengLiu1/Biohydrogen_GEMs_iMeta): Glycine and Serine Metabolism
Organism: an organism or community that the file does not name
10 reactions and 10 genes.
The model file names no subsystems; reactions are grouped by the subsystem or pathway that their identifiers have in BiGG, VMH, KEGG or MetaCyc, so a group may be only a fragment of its pathway.

1. D-serine dehydrogenase
   NADP+ + D-Serine <=> 2-Aminomalonate semialdehyde + H+ + NADPH  (cytosol)
   Genes: NP_bin_53_GM000319
   Rhea 30107, 30108; MetaNetX MNXR97797

2. L-serine dehydrogenase, EC 1.1.1.276
   NADP+ + L-Serine <=> 2-Aminomalonate semialdehyde + H+ + NADPH  (cytosol)
   Genes: NP_bin_53_GM000319
   Rhea 21596, 21597; KEGG R06126; MetaNetX MNXR101242

3. Phosphoglycerate dehydrogenase, EC 1.1.1.95
   3-Phospho-D-glycerate + NAD+ => 3-Phosphohydroxypyruvate + H+ + NADH  (cytosol)
   Genes: NP_bin_53_GM000092 or NP_bin_53_GM000847 or NP_bin_53_GM001220
   Rhea 12641, 12642; KEGG R01513; MetaNetX MNXR102527

4. Phosphoserine transaminase, EC 2.6.1.52
   3-Phosphohydroxypyruvate + L-Glutamate => 2-Oxoglutarate + O-Phospho-L-serine  (cytosol)
   Genes: NP_bin_53_GM001132
   Rhea 14329, 14330; KEGG R04173; MetaNetX MNXR103225

5. Phosphoserine phosphatase (L-serine), EC 3.1.3.3
   H2O + O-Phospho-L-serine => Phosphate + L-Serine  (cytosol)
   Rhea http://identifiers.org/rhea/21208,http://identifiers.org/rhea/21209,http://identifiers.org/rhea/21210,http://identifiers.org/rhea/21211

6. Glycine hydroxymethyltransferase, reversible, EC 2.1.2.1
   L-Serine + 5,6,7,8-Tetrahydrofolate <=> Glycine + H2O + 5,10-Methylenetetrahydrofolate  (cytosol)
   Genes: NP_bin_53_GM000787
   Rhea 15481, 15482; KEGG R00945; MetaNetX MNXR100142

7. Glycine C-acetyltransferase, EC 2.3.1.29, 2.3.1.37
   Acetyl-CoA + Glycine <=> L-2-Amino-3-oxobutanoate + CoA  (cytosol)
   Genes: NP_bin_53_GM000149
   Rhea 20736, 20737; KEGG R00371; MetaNetX MNXR100313

8. L-serine deaminase, EC 4.3.1.15, 4.3.1.17, 4.3.1.19
   L-Serine => Ammonium + Pyruvate  (cytosol)
   Genes: NP_bin_53_GM000433 or NP_bin_53_GM001495
   Rhea 19169, 19170; KEGG R00220, R00223; MetaNetX MNXR104339

9. L-threonine dehydrogenase, EC 1.1.1.103
   NAD+ + L-Threonine => L-2-Amino-3-oxobutanoate + H+ + NADH  (cytosol)
   Genes: NP_bin_53_GM000148
   Rhea 13161, 13162; KEGG R01465; MetaNetX MNXR103402

10. Homoserine dehydrogenase  NADH   irreversible, EC 1.1.1.3
   L-Aspartate 4-semialdehyde + H+ + NADH <=> L-Homoserine + NAD+  (cytosol)
   Rhea http://identifiers.org/rhea/15757,http://identifiers.org/rhea/15758,http://identifiers.org/rhea/15759,http://identifiers.org/rhea/15760

Genes: NP_bin_53_GM000319, NP_bin_53_GM000787, NP_bin_53_GM000149, NP_bin_53_GM000092, NP_bin_53_GM000847, NP_bin_53_GM001220, NP_bin_53_GM001132, NP_bin_53_GM000433, NP_bin_53_GM001495, NP_bin_53_GM000148